A KEGG organism pathway
Organism: Kosakonia sp. CCTCC M2018092 (Prokaryotes > Bacteria > Enterobacteria > Kosakonia)
Derived from the reference map by orthology, which does not show that the pathway is active here.

Interactions and regulation (reference wiring, genes placed by orthology)
- Key: -> activation, -| inhibition, => induced expression, =| repressed expression, --- binding, -+- dissociation, ..> indirect effect, -/- lost interaction, ... state change.
- EH164_05700 [iscS] -> EH164_05755 [TST]
- EH164_05700 [iscS] -> tusA
- tusA -> tusD
- tusD -> tusC; tusE
- tusE -> mnmA (binding/association)
- EH164_15380 [moaD] --- moeB
- EH164_15380 [moaD] -> moaE
- EH164_05700 [iscS] -> moeB
- tusB -> tusC
- EH164_05700 [iscS] -> thiI
- thiI --- EH164_21075 [thiF]
- thiS -> EH164_21075 [thiF]

Genes
- EH164_05700: IscS subfamily cysteine desulfurase [K04487; EC 2.8.1.7]
- EH164_05755: 3-mercaptopyruvate sulfurtransferase [K01011; EC 2.8.1.1, 2.8.1.2]
- tusA (EH164_01325): sulfurtransferase TusA [K04085; EC 2.8.1.-]
- tusB (EH164_01830): sulfurtransferase complex subunit TusB [K07237]
- tusC (EH164_01825): sulfurtransferase complex subunit TusC [K07236]
- tusD (EH164_01820): sulfurtransferase complex subunit TusD [K07235; EC 2.8.1.-]
- tusE (EH164_14355): sulfurtransferase TusE [K11179; EC 2.8.1.-]
- mnmA (EH164_13555): tRNA 2-thiouridine(34) synthase MnmA [K00566; EC 2.8.1.13]
- moaE (EH164_15375): molybdopterin synthase catalytic subunit MoaE [K03635; EC 2.8.1.12]
- EH164_15380: molybdopterin synthase sulfur carrier subunit [K03636]
- moeB (EH164_15115): molybdopterin-synthase adenylyltransferase MoeB [K21029; EC 2.7.7.80]
- moaC (EH164_15385): cyclic pyranopterin monophosphate synthase MoaC [K03637; EC 4.6.1.17]
- EH164_18880: molybdopterin adenylyltransferase [K03831; EC 2.7.7.75]
- moaB (EH164_15390): molybdenum cofactor biosynthesis protein B [K03638; EC 2.7.7.75]
- thiI (EH164_17055): tRNA 4-thiouridine(8) synthase ThiI [K03151; EC 2.8.1.4]
- thiS (EH164_21080): sulfur carrier protein ThiS [K03154]
- EH164_21075: HesA/MoeB/ThiF family protein [K03148; EC 2.7.7.73]

This pathway is Sulfur relay system - Kosakonia sp. CCTCC M2018092.
KEGG pathway kot04122
Class: Genetic Information Processing > Folding, sorting and degradation
